One subsystem of Clostridium_tyrobutyricum_UC7086_SEED_model (marcelo-nd/bacarena_DF), a genome-scale metabolic model of Clostridium tyrobutyricum UC7086: 10 reactions and 13 genes.
The model file names no subsystems; reactions are grouped by the subsystem or pathway that their identifiers have in BiGG, VMH, KEGG or MetaCyc, so a group may be only a fragment of its pathway.

1. (S)-2-Methyl-3-oxopropanoyl-CoA:pyruvate carboxyltransferase, EC 2.1.3.1
   Pyruvate + D-methylmalonyl-CoA <=> Oxaloacetate + Propionyl-CoA  (cytosol_0)
   Genes: fig|1212547.3.peg.721

2. Malonyl CoA pyruvate carboxytransferase, EC 2.1.3.1
   Pyruvate + Malonyl-CoA <=> Acetyl-CoA + Oxaloacetate  (cytosol_0)
   Genes: fig|1212547.3.peg.721

3. Acetoacetyl-CoA:acetate CoA-transferase, EC 2.8.3.-, 2.8.3.8
   Acetate + Acetoacetyl-CoA <=> Acetyl-CoA + Acetoacetate  (cytosol_0)
   Genes: (fig|1212547.3.peg.702 or fig|1212547.3.peg.1425) and unknown gene

4. propanoyl CoA formate C propanoyltransferase, EC 2.3.1.-, 2.3.1.54
   CoA + 2-Oxobutyrate <=> Formate + Propionyl-CoA  (cytosol_0)
   Genes: fig|1212547.3.peg.1504 or fig|1212547.3.peg.2206 or fig|1212547.3.peg.2580

5. propanoyl CoA phosphate propanoyltransferase, EC 2.3.1.-, 2.3.1.222, 2.3.1.8
   Phosphate + Propionyl-CoA <=> CoA + Propionyl phosphate  (cytosol_0)
   Genes: fig|1212547.3.peg.244

6. ATP propanoate phosphotransferase, EC 2.7.2.1, 2.7.2.15
   ATP + Propionate <=> ADP + Propionyl phosphate  (cytosol_0)
   Genes: fig|1212547.3.peg.243

7. 3 oxopropanoate NADP oxidoreductase CoA malonylating, EC 1.2.1.-, 1.2.1.18, 1.2.1.75
   NADP + CoA + 3-Oxopropanoate <=> NADPH + H+ + Malonyl-CoA  (cytosol_0)
   Genes: fig|1212547.3.peg.785

8. glycerone phosphate phosphate lyase methylglyoxal forming, EC 4.2.3.3
   Glycerone-phosphate => Phosphate + 2-Oxopropanal  (cytosol_0)
   Genes: fig|1212547.3.peg.848

9. Propane-1,3-diol:NAD+ 1-oxidoreductase, EC 1.1.1.1, 1.1.1.202
   NADH + H+ + Propanal <=> NAD + Optal  (cytosol_0)
   Genes: fig|1212547.3.peg.1275

10. 2-Hydroxybutyrate:NAD+ oxidoreductase, EC 1.1.1.27
   NAD + 2-Hydroxybutyrate <=> NADH + H+ + 2-Oxobutyrate  (cytosol_0)
   Genes: fig|1212547.3.peg.554 or fig|1212547.3.peg.54

Subsystem: Propanoate metabolism